Cardiolipin Biosynthesis CL(18:4(6Z,9Z,12Z,15Z)/20:3(11Z,14Z,17Z)/22:5(4Z,7Z,10Z,13Z,16Z)/22:5(7Z,10Z,13Z,16Z,19Z)) (SMP0248385)

Organism: Homo sapiens
Category: Metabolite Pathway / Metabolic

Summary
Cardiolipin (CL) is an important component of the inner mitochondrial membrane where it constitutes about 20% of the total lipid composition. It is essential for the optimal function of numerous enzymes that are involved in mitochondrial energy metabolism (Wikipedia). Cardiolipin biosynthesis occurs mainly in the mitochondria, but there also exists an alternative synthesis route for CDP-diacylglycerol that takes place in the endoplasmic reticulum. This second route may supplement this pathway. All membrane-localized enzymes are coloured dark green in the image. First, dihydroxyacetone phosphate (or glycerone phosphate) from glycolysis is used by the cytosolic enzyme glycerol-3-phosphate dehydrogenase [NAD(+)] to synthesize sn-glycerol 3-phosphate. Second, the mitochondrial outer membrane enzyme glycerol-3-phosphate acyltransferase esterifies an acyl-group to the sn-1 position of sn-glycerol 3-phosphate to form 1-acyl-sn-glycerol 3-phosphate (lysophosphatidic acid or LPA). Third, the enzyme 1-acyl-sn-glycerol-3-phosphate acyltransferase converts LPA into phosphatidic acid (PA or 1,2-diacyl-sn-glycerol 3-phosphate) by esterifying an acyl-group to the sn-2 position of the glycerol backbone. PA is then transferred to the inner mitochondrial membrane to continue cardiolipin synthesis. Fourth, magnesium-dependent phosphatidate cytidylyltransferase catalyzes the conversion of PA into CDP-diacylglycerol. Fifth, CDP-diacylglycerol--glycerol-3-phosphate 3-phosphatidyltransferase synthesizes phosphatidylglycerophosphate (PGP). Sixth, phosphatidylglycerophosphatase and protein-tyrosine phosphatase dephosphorylates PGP to form phosphatidylglycerol (PG). Last, cardiolipin synthase catalyzes the synthesis of cardiolipin by transferring a phosphatidyl group from a second CDP-diacylglycerol to PG. It requires a divalent metal cation cofactor.

Reactions among these elements
1. Dihydroxyacetone phosphate + NADH => Glycerol 3-phosphate + NAD; catalysed by Glycerol-3-phosphate dehydrogenase [NAD(+)], cytoplasmic (GPD1)
2. Stearidonoyl-CoA + Glycerol 3-phosphate => Coenzyme A + LysoPA(18:4(6Z,9Z,12Z,15Z)/0:0); catalysed by Glycerol-3-phosphate acyltransferase (GPAM)

Proteins
Glycerol-3-phosphate dehydrogenase [NAD(+)], cytoplasmic (GPD1, P21695); 1-Acyl-sn-glycerol-3-phosphate acyltransferase epsilon (AGPAT5, Q9NUQ2); Phosphatidate cytidylyltransferase 2 (CDS2, O95674); CDP-diacylglycerol--glycerol-3-phosphate 3-phosphatidyltransferase, mitochondrial (PGS1, Q32NB8); Phosphatidylglycerophosphatase and protein-tyrosine phosphatase 1 (PTPMT1, Q8WUK0); Cardiolipin synthase (CRLS1, Q9UJA2); Glycerol-3-phosphate acyltransferase

Genes in the diagram
GPAM

Metabolites
CDP-DG(22:5(4Z,7Z,10Z,13Z,16Z)/22:5(7Z,10Z,13Z,16Z,19Z)); Coenzyme A; Cytidine monophosphate; Cytidine triphosphate; Dihydroxyacetone phosphate; Eicosatrienoyl-CoA; Glycerol 3-phosphate; Hydrogen Ion; LysoPA(18:4(6Z,9Z,12Z,15Z)/0:0); NAD; NADH; PG(16:0/16:0); Phosphate; Pyrophosphate; Stearidonoyl-CoA; Water

References
PMID 16678169, PMID 21173190, PMID 22409430, PMID 16460752, PMID 24549054, PMID 7772607, PMID 14702039, PMID 17974005